One subsystem of AGORA2 Helicobacter pylori HP250AFiii, a genome-scale metabolic model of Helicobacter pylori HP250AFiii, version 2.01: 11 reactions and 7 genes.
Reactions are grouped by the subsystem they have in other AGORA2 strains.

- 5-Hydroxyisourate + Water ⇌ 5-Hydroxy-2-oxo-4-ureido-2,5-dihydro-1H-imidazole-5-carboxylate + proton in the cytoplasm. 5-Hydroxyisourate amidohydrolase, encoded by HMPREF1439_RS05020 or HMPREF1439_RS09770.
- Water + IMP → Inosine + hydrogenphosphate in the cytoplasm. 5-Nucleotidase (IMP) (EC 3.1.3.5, 3.1.3.99), encoded by WP_001950188.1.
- Inosine + hydrogenphosphate ⇌ Hypoxanthine + alpha-D-Ribose 1-phosphate in the cytoplasm. Purine-Nucleoside Phosphorylase (Inosine) (EC 2.4.2.1, 2.4.2.15), encoded by HMPREF1439_RS07120 or WP_001949649.1.
- Deoxyinosine + hydrogenphosphate ⇌ 2-Deoxy-D-ribose 1-phosphate + Hypoxanthine in the cytoplasm. Purine-Nucleoside Phosphorylase (Deoxyinosine) (EC 2.4.2.1, 2.4.2.4), encoded by HMPREF1439_RS07120 or WP_001949649.1.
- 2-deoxyadenosine + hydrogenphosphate ⇌ 2-Deoxy-D-ribose 1-phosphate + Adenine in the cytoplasm. Purine-Nucleoside Phosphorylase (Deoxyadenosine) (EC 2.4.2.1), encoded by HMPREF1439_RS07120 or WP_001949649.1.
- Deoxyguanosine + hydrogenphosphate ⇌ 2-Deoxy-D-ribose 1-phosphate + Guanine in the cytoplasm. Purine-Nucleoside Phosphorylase (Deoxyguanosine) (EC 2.4.2.1, 2.4.2.4), encoded by HMPREF1439_RS07120 or WP_001949649.1.
- Guanosine + hydrogenphosphate ⇌ Guanine + alpha-D-Ribose 1-phosphate in the cytoplasm. Purine-Nucleoside Phosphorylase (Guanosine) (EC 2.4.2.1, 2.4.2.15), encoded by HMPREF1439_RS07120 or WP_001949649.1.
- Nebularine + hydrogenphosphate ⇌ Purine + alpha-D-Ribose 1-phosphate in the cytoplasm. Purine nucleoside:orthophosphate ribosyltransferase, encoded by WP_001949649.1.
- 5-Ureido-4-imidazole carboxylate + Water + 2 proton ⇌ 4-Amino-5-imidazolecarboxylic acid + Carbon dioxide + Ammonium in the cytoplasm. 5-Ureido-4-imidazole carboxylate hydrolase, encoded by HMPREF1439_RS04555.
- Water + Ureidoglycine ⇌ Ammonium + (-)-Ureidoglycolate in the cytoplasm. Ureidoglycine aminohydrolase (EC 3.5.3.26), encoded by HMPREF1439_RS04555.
- Diphosphate + Xanthosine 5-phosphate ⇌ 5-Phospho-alpha-D-ribose 1-diphosphate + Xanthine in the cytoplasm. Xanthine phosphoribosyltransferase, reversible (EC 2.4.2.22, 2.4.2.8), encoded by HMPREF1439_RS05440.

Genes: HMPREF1439_RS05020, HMPREF1439_RS09770, WP_001950188.1, WP_001949649.1, HMPREF1439_RS07120, HMPREF1439_RS04555, HMPREF1439_RS05440

Subsystem: Purine catabolism